Riboflavin metabolism in Campylobacter coli
Subsystem of 195.3313 (emmamglass/Bacterial_Pathogens_GENRE_Database), a genome-scale metabolic model of Campylobacter coli. It holds 9 reactions and 7 genes.
The model file names no subsystems; reactions are grouped by the subsystem or pathway that their identifiers have in BiGG, VMH, KEGG or MetaCyc, so a group may be only a fragment of its pathway.
Identifiers like ccc:G157_00695 are KEGG genes, often of other species, which seem to stand in for this genome's matching genes.

1. 5-Amino-6-(5-Phosphoribitylamino)Uracil:Nadp+ 1'-Oxidoreductase, EC 1.1.1.193
   5-Amino-6--5-phosphoribitylaminouracil + NADP ⇌ NADPH + H+ + 5-Amino-6--5-phosphoribosylaminouracil  (cytosol)
   Genes: ccc:G157_00695

2. 3,4-Dihydroxy-2-butanone 4-phosphate synthase, EC 4.1.99.12
   D-Ribulose5-phosphate → 3-4-dihydroxy-2-butanone4-phosphate + Formate + H+  (cytosol)
   Genes: ccc:G157_02410

3. 5-amino-6-(D-ribitylamino)uracil butanedionetransferase, EC 2.5.1.78
   4--1-D-Ribitylamino-5-aminouracil + 3-4-dihydroxy-2-butanone4-phosphate → 2 H2O + Phosphate + H+ + 6-7-Dimethyl-8--1-D-ribityllumazine  (cytosol)
   Genes: ccc:G157_06725

4. 6,7-Dimethyl-8-(1-D-ribityl)lumazine:6,7-dimethyl-8-(1-D-ribityl), EC 2.5.1.9
   2 6-7-Dimethyl-8--1-D-ribityllumazine + H+ → 4--1-D-Ribitylamino-5-aminouracil + Riboflavin  (cytosol)
   Genes: ccc:G157_02820

5. ATP:riboflavin 5'-phosphotransferase, EC 2.7.1.26
   Riboflavin + ATP ⇌ ADP + FMN  (cytosol)
   Genes: sbr:SY1_23010 or ccc:G157_02495

6. ATP:FMN adenylyltransferase, EC 2.7.7.2
   ATP + FMN → PPi + FAD  (cytosol)
   Genes: sbr:SY1_23010 or ccc:G157_02495

7. GTP 7,8-8,9-dihydrolase (diphosphate-forming), EC 3.5.4.25
   3 H2O + GTP → PPi + Formate + 3 H+ + 2,5-Diamino-6-(5'-phosphoribosylamino)-4-pyrimidineone  (cytosol)
   Genes: ccc:G157_02410 or ccc:G157_04010

8. 2,5-Diamino-6-hydroxy-4-(5-phosphoribosylamino)-pyrimidine 2-aminohydrolase, EC 3.5.4.26
   2,5-Diamino-6-(5'-phosphoribosylamino)-4-pyrimidineone + H2O + H+ → 5-Amino-6--5-phosphoribosylaminouracil + NH3  (cytosol)
   Genes: ccc:G157_00695

9. 5-amino-6-(5-phosphoribitylamino)uracil phosphatase, EC 3.1.3.-, 3.1.3.104
   H2O + 5-Amino-6--5-phosphoribitylaminouracil → Phosphate + 4--1-D-Ribitylamino-5-aminouracil  (cytosol)